Valine, leucine and isoleucine degradation in Prochlorococcus marinus str. NATL2A
Subsystem of KBase model GCF_000012465.1, a genome-scale metabolic model of Prochlorococcus marinus str. NATL2A. It holds 3 reactions and 1 gene.
The model file names no subsystems; reactions are grouped by the subsystem or pathway that their identifiers have in BiGG, VMH, KEGG or MetaCyc, so a group may be only a fragment of its pathway.

- 2-Oxoglutarate + L-Isoleucine ⇌ L-Glutamate + 3MOP in the cytosol. L-Isoleucine:2-oxoglutarate aminotransferase (EC 2.6.1.42), encoded by PMN2A_RS04595. KEGG R02199.
- 2-Oxoglutarate + L-Valine ⇌ L-Glutamate + 3-Methyl-2-oxobutanoate in the cytosol. L-Valine:2-oxoglutarate aminotransferase (EC 2.6.1.42, 2.6.1.6), encoded by PMN2A_RS04595. KEGG R01214.
- 2-Oxoglutarate + L-Leucine ⇌ L-Glutamate + 4MOP in the cytosol. L-Leucine:2-oxoglutarate aminotransferase (EC 2.6.1.42, 2.6.1.6, 2.6.1.67), encoded by PMN2A_RS04595. KEGG R01090.